One subsystem of AGORA2 Brevibacillus brevis NBRC 100599, a genome-scale metabolic model of Brevibacillus brevis NBRC 100599, version 2.01: 18 reactions and 7 genes.

1. Hydrolysis of L-alanyl-L-aspartate, EC 3.4.11.23
   L-alanyl-L-aspartate + Water <-> L-alanine + L-aspartate  (cytosol)
   Genes: (g.1051.peg.4715 or g.1051.peg.1169 or g.1051.peg.3989) or g.1051.peg.4095 or (g.1051.peg.1695 or g.1051.peg.1320 or g.1051.peg.3218)

2. Hydrolysis of L-alanyl-L-glutamine, EC 3.4.11.23
   L-alanyl-L-glutamine + Water <-> L-alanine + L-glutamine  (cytosol)
   Genes: (g.1051.peg.3989 or g.1051.peg.1169 or g.1051.peg.4715) or g.1051.peg.4095 or (g.1051.peg.1695 or g.1051.peg.1320 or g.1051.peg.3218)

3. Hydrolysis of L-alanyl-L-glutamate, EC 3.4.11.23
   L-alanyl-L-glutamate + Water <-> L-alanine + L-glutamate  (cytosol)
   Genes: (g.1051.peg.4715 or g.1051.peg.3989 or g.1051.peg.1169) or g.1051.peg.4095 or (g.1051.peg.1695 or g.1051.peg.1320 or g.1051.peg.3218)

4. Hydrolysis of L-alanylglycine, EC 3.4.11.23
   L-alanylglycine + Water <-> L-alanine + Glycine  (cytosol)
   Genes: (g.1051.peg.4715 or g.1051.peg.1169 or g.1051.peg.3989) or g.1051.peg.4095 or (g.1051.peg.1695 or g.1051.peg.1320 or g.1051.peg.3218)

5. Hydrolysis of L-alanyl-L-histidine, EC 3.4.11.23
   L-alanyl-L-histidine + Water <-> L-alanine + L-histidine  (cytosol)
   Genes: (g.1051.peg.1169 or g.1051.peg.3989 or g.1051.peg.4715) or g.1051.peg.4095 or (g.1051.peg.3218 or g.1051.peg.1320 or g.1051.peg.1695)

6. Hydrolysis of L-alanyl-L-leucine, EC 3.4.11.23
   L-alanyl-L-leucine + Water <-> L-alanine + L-leucine  (cytosol)
   Genes: (g.1051.peg.1169 or g.1051.peg.3989 or g.1051.peg.4715) or g.1051.peg.4095 or (g.1051.peg.1320 or g.1051.peg.3218 or g.1051.peg.1695)

7. Hydrolysis of L-alanyl-L-threonine, EC 3.4.11.23
   L-alanyl-L-threonine + Water <-> L-alanine + L-threonine  (cytosol)
   Genes: (g.1051.peg.3989 or g.1051.peg.1169 or g.1051.peg.4715) or g.1051.peg.4095 or (g.1051.peg.1695 or g.1051.peg.3218 or g.1051.peg.1320)

8. Hydrolysis of L-methionyl-L-alanine, EC 3.4.11.23
   Water + L-methionyl-L-alanine <-> L-alanine + L-methionine  (cytosol)
   Genes: (g.1051.peg.3989 or g.1051.peg.1169 or g.1051.peg.4715) or g.1051.peg.4095 or (g.1051.peg.1695 or g.1051.peg.1320 or g.1051.peg.3218)

9. Hydrolysis of Glycyl-L-methionine, EC 3.4.11.23
   Glycyl-L-methionine + Water <-> Glycine + L-methionine  (cytosol)
   Genes: (g.1051.peg.1169 or g.1051.peg.3989 or g.1051.peg.4715) or g.1051.peg.4095 or (g.1051.peg.1695 or g.1051.peg.3218 or g.1051.peg.1320)

10. Hydrolysis of Glycyl-L-asparagine, EC 3.4.11.23
   Glycyl-L-asparagine + Water <-> L-asparagine + Glycine  (cytosol)
   Genes: (g.1051.peg.1169 or g.1051.peg.3989 or g.1051.peg.4715) or g.1051.peg.4095 or (g.1051.peg.1320 or g.1051.peg.3218 or g.1051.peg.1695)

11. Hydrolysis of Glycyl-L-aspartate, EC 3.4.11.23
   Glycyl-L-aspartate + Water <-> L-aspartate + Glycine  (cytosol)
   Genes: (g.1051.peg.1169 or g.1051.peg.3989 or g.1051.peg.4715) or g.1051.peg.4095 or (g.1051.peg.1695 or g.1051.peg.3218 or g.1051.peg.1320)

12. Hydrolysis of Glycyl-L-glutamine, EC 3.4.11.23
   Glycyl-L-glutamine + Water <-> L-glutamine + Glycine  (cytosol)
   Genes: (g.1051.peg.3989 or g.1051.peg.1169 or g.1051.peg.4715) or g.1051.peg.4095 or (g.1051.peg.1695 or g.1051.peg.3218 or g.1051.peg.1320)

13. Hydrolysis of Glycyl-L-glutamate, EC 3.4.11.23
   Glycyl-L-glutamate + Water <-> L-glutamate + Glycine  (cytosol)
   Genes: (g.1051.peg.4715 or g.1051.peg.3989 or g.1051.peg.1169) or g.1051.peg.4095 or (g.1051.peg.1695 or g.1051.peg.1320 or g.1051.peg.3218)

14. Hydrolysis of Glycylleucine, EC 3.4.11.2
   Glycylleucine + Water <-> Glycine + L-leucine  (cytosol)
   Genes: (g.1051.peg.4715 or g.1051.peg.3989 or g.1051.peg.1169) or g.1051.peg.4095 or (g.1051.peg.1320 or g.1051.peg.3218 or g.1051.peg.1695)

15. Hydrolysis of Glycylphenylalanine, EC 3.4.11.2
   Glycylphenylalanine + Water <-> Glycine + L-phenylalanine  (cytosol)
   Genes: (g.1051.peg.1169 or g.1051.peg.3989 or g.1051.peg.4715) or g.1051.peg.4095 or (g.1051.peg.1695 or g.1051.peg.1320 or g.1051.peg.3218)

16. Hydrolysis of Prolylglycine, EC 3.4.13.18
   Glycylproline + Water <-> Glycine + L-proline  (cytosol)
   Genes: (g.1051.peg.4715 or g.1051.peg.3989 or g.1051.peg.1169) or g.1051.peg.4095 or (g.1051.peg.1695 or g.1051.peg.1320 or g.1051.peg.3218)

17. Hydrolysis of Glycyl-L-tyrosine, EC 3.4.11.23
   Glycyl-L-tyrosine + Water <-> Glycine + L-tyrosine  (cytosol)
   Genes: (g.1051.peg.1169 or g.1051.peg.3989 or g.1051.peg.4715) or g.1051.peg.4095 or (g.1051.peg.1320 or g.1051.peg.3218 or g.1051.peg.1695)

18. Gly-Cys aminopeptidase
   Gly-Cys + Water -> L-cysteine + Glycine  (cytosol)
   Genes: (g.1051.peg.1169 or g.1051.peg.3989 or g.1051.peg.4715) or g.1051.peg.4095 or (g.1051.peg.3218 or g.1051.peg.1320 or g.1051.peg.1695)

Subsystem: Peptide metabolism